Glycine, serine and threonine metabolism in Lactiplantibacillus plantarum subsp. plantarum
Subsystem of Lactobacillus plantarum subsp. plantarum P-8 (Tjmoutinho/Lactobacillus), a genome-scale metabolic model of Lactiplantibacillus plantarum subsp. plantarum. It holds 21 reactions and 28 genes.
The model file names no subsystems; reactions are grouped by the subsystem or pathway that their identifiers have in BiGG, VMH, KEGG or MetaCyc, so a group may be only a fragment of its pathway.

- ATP + L-Aspartate <-> ADP + 4-Phospho-L-aspartate in the cytosol. ATP:L-aspartate 4-phosphotransferase (EC 2.7.2.4), encoded by (767468__SBML_DOT0SBML_DOT__peg_._1897 or 767468__SBML_DOT0SBML_DOT__peg_._768) or 767468__SBML_DOT0SBML_DOT__peg_._421.
- NADPH + H+ + 4-Phospho-L-aspartate -> NADP + Phosphate + L-Aspartate4-semialdehyde in the cytosol. L-Aspartate-4-semialdehyde:NADP+ oxidoreductase (phosphorylating) (EC 1.2.1.11), encoded by 767468__SBML_DOT0SBML_DOT__peg_._2119 or 767468__SBML_DOT0SBML_DOT__peg_._2119.
- NAD + L-Homoserine <-> NADH + H+ + L-Aspartate4-semialdehyde in the cytosol. L-Homoserine:NAD+ oxidoreductase (EC 1.1.1.3), encoded by (767468__SBML_DOT0SBML_DOT__peg_._2090 or 767468__SBML_DOT0SBML_DOT__peg_._458) or (767468__SBML_DOT0SBML_DOT__peg_._2090 or 767468__SBML_DOT0SBML_DOT__peg_._458).
- NADP + L-Homoserine <-> NADPH + H+ + L-Aspartate4-semialdehyde in the cytosol. L-Homoserine:NADP+ oxidoreductase (EC 1.1.1.3), encoded by (767468__SBML_DOT0SBML_DOT__peg_._2090 or 767468__SBML_DOT0SBML_DOT__peg_._458) or (767468__SBML_DOT0SBML_DOT__peg_._2090 or 767468__SBML_DOT0SBML_DOT__peg_._458).
- ATP + Glycerate <-> ADP + H+ + 3-Phosphoglycerate in the cytosol. ATP:(R)-glycerate 3-phosphotransferase (EC 2.7.1.31), encoded by 767468__SBML_DOT0SBML_DOT__peg_._2664.
- NAD + 3-Phosphoglycerate <-> NADH + H+ + 3-Phosphonooxypyruvate in the cytosol. 3-Phospho-D-glycerate:NAD+ 2-oxidoreductase (EC 1.1.1.95), encoded by 767468__SBML_DOT0SBML_DOT__peg_._175 or 767468__SBML_DOT0SBML_DOT__peg_._2286.
- 2-Oxoglutarate + phosphoserine <-> L-Glutamate + 3-Phosphonooxypyruvate in the cytosol. 3-Phosphoserine:2-oxoglutarate aminotransferase (EC 2.6.1.52), encoded by 767468__SBML_DOT0SBML_DOT__peg_._176.
- NADP + Glycerate <-> NADPH + H+ + Hydroxypyruvate in the cytosol. D-Glycerate:NADP+ 2-oxidoreductase (EC 1.1.1.79, 1.1.1.81), encoded by 767468__SBML_DOT0SBML_DOT__peg_._584 or 767468__SBML_DOT0SBML_DOT__peg_._584.
- NAD + Glycerate <-> NADH + H+ + Hydroxypyruvate in the cytosol. D-Glycerate:NAD+ 2-oxidoreductase (EC 1.1.1.26, 1.1.1.29, 1.1.1.81), encoded by 767468__SBML_DOT0SBML_DOT__peg_._584 or 767468__SBML_DOT0SBML_DOT__peg_._584 or 767468__SBML_DOT0SBML_DOT__peg_._584.
- ATP + L-Homoserine <-> ADP + H+ + O-Phospho-L-homoserine in the cytosol. ATP:L-homoserine O-phosphotransferase (EC 2.7.1.39), encoded by 767468__SBML_DOT0SBML_DOT__peg_._459.
- H2O + O-Phospho-L-homoserine -> Phosphate + L-Threonine in the cytosol. O-phospho-L-homoserine phosphate-lyase (adding water;L-threonine-forming) (EC 4.2.3.1, 4.2.99.2), encoded by 767468__SBML_DOT0SBML_DOT__peg_._2259.
- Glycine + L-Arginine <-> Ornithine + Glycocyamine in the cytosol. L-Arginine:glycine amidinotransferase (EC 2.1.4.1), encoded by 767468__SBML_DOT0SBML_DOT__peg_._2867.
- NADP + Choline <-> NADPH + H+ + Betaine aldehyde in the cytosol. rxn12191 (EC 1.1.1.-, 1.1.1.1), encoded by 767468__SBML_DOT0SBML_DOT__peg_._1273 or 767468__SBML_DOT0SBML_DOT__peg_._2355 or 767468__SBML_DOT0SBML_DOT__peg_._2497 or 767468__SBML_DOT0SBML_DOT__peg_._287 or 767468__SBML_DOT0SBML_DOT__peg_._2924.
- NAD + Choline <-> NADH + H+ + Betaine aldehyde in the cytosol. choline dehydrogenase (EC 1.1.1.1), encoded by 767468__SBML_DOT0SBML_DOT__peg_._1273 or 767468__SBML_DOT0SBML_DOT__peg_._2355 or 767468__SBML_DOT0SBML_DOT__peg_._2497 or 767468__SBML_DOT0SBML_DOT__peg_._287 or 767468__SBML_DOT0SBML_DOT__peg_._2924.
- H2O + Cystathionine -> NH3 + L-Cysteine + 2-Oxobutyrate in the cytosol. L-cystathionine cysteine-lyase (deaminating; 2-oxobutanoate-forming) (EC 4.4.1.1), encoded by 767468__SBML_DOT0SBML_DOT__peg_._218.
- L-Serine + H+ + H2S <-> H2O + L-Cysteine in the cytosol. L-serine hydro-lyase (adding hydrogen sulfide, L-cysteine-forming) (EC 4.2.1.22), encoded by 767468__SBML_DOT0SBML_DOT__peg_._219.
- D-Serine -> NH3 + Pyruvate in the cytosol. D-serine ammonia-lyase (EC 4.3.1.18), encoded by 767468__SBML_DOT0SBML_DOT__peg_._2274.
- L-Serine -> NH3 + Pyruvate in the cytosol. L-serine ammonia-lyase (EC 4.2.1.13, 4.3.1.17, 4.3.1.19), encoded by 767468__SBML_DOT0SBML_DOT__peg_._394 and 767468__SBML_DOT0SBML_DOT__peg_._395.
- H2O + Glycine + 5-10-Methylenetetrahydrofolate <-> L-Serine + Tetrahydrofolate in the cytosol. 5,10-Methylenetetrahydrofolate:glycine hydroxymethyltransferase (EC 2.1.2.1), encoded by 767468__SBML_DOT0SBML_DOT__peg_._1955.
- L-Serine + Indoleglycerol phosphate -> H2O + L-Tryptophan + Glyceraldehyde3-phosphate in the cytosol. L-serine hydro-lyase [adding 1-C-(indol-3-yl)glycerol 3-phosphate; L-tryptophan and glyceraldehyde-3-phosphate-forming] (EC 4.2.1.20), encoded by 767468__SBML_DOT0SBML_DOT__peg_._1266 and 767468__SBML_DOT0SBML_DOT__peg_._1267.
- Tetrahydrofolate + S-Aminomethyldihydrolipoylprotein -> NH3 + 5-10-Methylenetetrahydrofolate + Dihydrolipolprotein in the cytosol. S-aminomethyldihydrolipoylprotein:(6S)-tetrahydrofolate aminomethyltransferase (ammonia-forming) (EC 2.1.2.10), encoded by 767468__SBML_DOT0SBML_DOT__peg_._2227.